One subsystem of Neisseria meningitidis MC58 SEED model (ModelSEED/ProjectNotebooks), a genome-scale metabolic model of Neisseria meningitidis MC58: 15 reactions and 11 genes.

1. 5-methyltetrahydrofolate:NAD+ oxidoreductase, EC 1.5.1.20
   NAD + 5-Methyltetrahydrofolate ⇌ NADH + H+ + 5-10-Methylenetetrahydrofolate  (cytosol)
   Genes: peg.915

2. 5-methyltetrahydrofolate:NADP+ oxidoreductase, EC 1.5.1.20
   NADP + 5-Methyltetrahydrofolate ⇌ NADPH + H+ + 5-10-Methylenetetrahydrofolate  (cytosol)
   Genes: peg.915

3. L-Homoserine:NADP+ oxidoreductase, EC 1.1.1.3
   NADP + L-Homoserine ⇌ NADPH + H+ + L-Aspartate4-semialdehyde  (cytosol)
   Genes: peg.1186

4. serine O-acetyltransferase, EC 2.3.1.30
   Acetyl-CoA + L-Serine → CoA + O-Acetyl-L-serine  (cytosol)
   Genes: peg.538

5. O3-Acetyl-L-serine acetate-lyase (adding hydrogen sulfide), EC 2.5.1.47
   H2S + O-Acetyl-L-serine → Acetate + H+ + L-Cysteine  (cytosol)
   Genes: peg.739

6. O-Acetyl-L-homoserine acetate-lyase (adding methanethiol), EC 2.5.1.49
   H2S2O3 + O-Acetyl-L-homoserine + trdrd ⇌ Acetate + Sulfite + Homocysteine + trdox  (cytosol)
   Genes: peg.1549

7. cysteine synthase (Thiosulfate), EC 4.2.99.8
   H2S2O3 + O-Acetyl-L-serine + trdrd ⇌ Acetate + Sulfite + L-Cysteine + trdox  (cytosol)
   Genes: peg.739

8. 5-Methyltetrahydropteroyltri-L-glutamate:L-homocysteine, EC 2.1.1.14
   Homocysteine + 5-Methyltetrahydropteroyltri-L-glutamate ⇌ L-Methionine + Tetrahydropteroyltri-L-glutamate  (cytosol)
   Genes: peg.916

9. ATP:L-methione S-adenosyltransferase, EC 2.5.1.6
   H2O + ATP + L-Methionine → Phosphate + PPi + S-Adenosyl-L-methionine  (cytosol)
   Genes: peg.1730

10. S-(5-deoxy-D-ribos-5-yl)-L-homocysteine homocysteine-lyase, EC 4.4.1.21
   S-Ribosylhomocysteine ⇌ Homocysteine + 4-5-dihydroxy-2-3-pentanedione  (cytosol)
   Genes: peg.1908

11. O-Succinyl-L-homoserine succinate-lyase (adding cysteine), EC 2.5.1.48
   H2S + O-Succinyl-L-homoserine ⇌ Succinate + H+ + Homocysteine  (cytosol)
   Genes: peg.1549

12. ATP:L-homoserine O-phosphotransferase, EC 2.7.1.39
   ATP + L-Homoserine ⇌ ADP + O-Phospho-L-homoserine  (cytosol)
   Genes: peg.1955

13. S-Adenosyl-L-homocysteine homocysteinylribohydrolase, EC 3.2.2.9
   H2O + S-Adenosyl-homocysteine ⇌ Adenine + S-Ribosylhomocysteine  (cytosol)
   Genes: peg.743

14. Acetyl-CoA:L-homoserine O-acetyltransferase, EC 2.3.1.31
   Acetyl-CoA + L-Homoserine → CoA + O-Acetyl-L-homoserine  (cytosol)
   Genes: peg.912

15. O-Acetyl-L-homoserine acetate-lyase (adding methanethiol), EC 2.5.1.49
   H2S + O-Acetyl-L-homoserine → Acetate + H+ + Homocysteine  (cytosol)
   Genes: peg.1549

Genes: peg.1549, peg.915, peg.916, peg.1186, peg.538, peg.739, peg.1955, peg.743, peg.1908, peg.912, peg.1730

Subsystem: Methionine Biosynthesis